One subsystem of kegg_model (ArnaudBelcour/kegg2bipartitegraph), a genome-scale metabolic model of an organism or community that the file does not name: 14 reactions and 22 genes.

reaction | equation | compartment | EC | gene rule | PMID
(S)-3-hydroxybutanoyl-CoA:NAD+ oxidoreductase | (S)-3-Hydroxybutanoyl-CoA + NAD+ -> Acetoacetyl-CoA + NADH + H+ | cytosol | - | K00022 or K01782 or K01825 or K07514 or K07516 or K10527 or K15016 | -
enzyme N6-(dihydrolipoyl)lysine:NAD+ oxidoreductase | Enzyme N6-(dihydrolipoyl)lysine + NAD+ -> Enzyme N6-(lipoyl)lysine + NADH + H+ | cytosol | - | K00382 | -
R13167 | 4-Carboxy-1-hydroxybutyryl-ThPP + Enzyme N6-(lipoyl)lysine -> [Dihydrolipoyllysine-residue succinyltransferase] S-glutaryldihydrolipoyllysine + Thiamin diphosphate | cytosol | - | K15791 | -
R13166 | 2-Oxoadipate + Thiamin diphosphate -> 4-Carboxy-1-hydroxybutyryl-ThPP + CO2 | cytosol | - | K15791 | -
2-oxoadipate:[dihydrolipoyllysine-residue succinyltransferase]-lipoyllysine 2-oxidoreductase (decarboxylating) | 2-Oxoadipate + Enzyme N6-(lipoyl)lysine -> [Dihydrolipoyllysine-residue succinyltransferase] S-glutaryldihydrolipoyllysine + CO2 | cytosol | - | K15791 | -
(S)-3-hydroxybutanoyl-CoA hydro-lyase | (S)-3-Hydroxybutanoyl-CoA -> Crotonoyl-CoA + H2O | cytosol | - | K01692 or K01715 or K01782 or K01825 or K07511 or K07514 or K07515 or K10527 or K13767 or K15016 | -
N6-(L-1,3-dicarboxypropyl)-L-lysine:NAD+ oxidoreductase; | N6-(L-1,3-Dicarboxypropyl)-L-lysine + NAD+ + H2O -> L-Glutamate + L-2-Aminoadipate 6-semialdehyde + NADH + H+ | cytosol | - | K14157 | -
L-2-aminoadipate-6-semialdehyde:NADP+ 6-oxidoreductase | L-2-Aminoadipate 6-semialdehyde + NADP+ + H2O -> L-2-Aminoadipate + NADPH + H+ | cytosol | - | K14085 | -
L-2-aminoadipate:2-oxoglutarate aminotransferase | L-2-Aminoadipate + 2-Oxoglutarate -> 2-Oxoadipate + L-Glutamate | cytosol | - | K00825 or K00838 or K05825 or K26062 | -
2-oxoadipate dehydrogenase complex | 2-Oxoadipate + CoA + NAD+ -> Glutaryl-CoA + CO2 + NADH + H+ | cytosol | - | K00382 or K00658 or K15791 | -
glutaryl-CoA:electron-transfer flavoprotein 2,3-oxidoreductase (decarboxylating) | Glutaryl-CoA + Electron-transferring flavoprotein -> Crotonoyl-CoA + Reduced electron-transferring flavoprotein + CO2 | cytosol | - | K00252 | -
glutaryl-CoA:enzyme-N6-(dihydrolipoyl)lysine S-glutaryltransferase | Glutaryl-CoA + Enzyme N6-(dihydrolipoyl)lysine -> CoA + [Dihydrolipoyllysine-residue succinyltransferase] S-glutaryldihydrolipoyllysine | cytosol | - | K00658 | -
L-2-aminoadipate-6-semialdehyde:NAD+ 6-oxidoreductase | L-2-Aminoadipate 6-semialdehyde + NAD+ + H2O -> L-2-Aminoadipate + NADH + H+ | cytosol | - | K14085 | -
N6-(L-1,3-dicarboxypropyl)-L-lysine:NADP+ oxidoreductase (L-lysine-forming) | N6-(L-1,3-Dicarboxypropyl)-L-lysine + NADP+ + H2O -> L-Lysine + 2-Oxoglutarate + NADPH + H+ | cytosol | - | K14157 | -

Subsystem: Lysine degradation, lysine => saccharopine => acetoacetyl-CoA